Lipopolysaccharide Biosynthesis / Recycling in Rhizobium tropici CIAT 899
Subsystem of KBase model GCF_000330885.1, a genome-scale metabolic model of Rhizobium tropici CIAT 899. It holds 10 reactions.
The model file names no subsystems; reactions are grouped by the subsystem or pathway that their identifiers have in BiGG, VMH, KEGG or MetaCyc, so a group may be only a fragment of its pathway.

1. LPS heptose kinase I (LPS core synthesis)
   ATP + heptosyl-heptosyl-kdo2-lipidA -> ADP + 4 H+ + phospho-heptosyl-heptosyl-kdo2-lipidA  (cytosol)

2. heptosyltransferase III (LPS core synthesis)
   ADP-L-glycero-D-manno-heptose + phospho-heptosyl-heptosyl-kdo2-lipidA -> ADP + heptosyl-phospho-heptosyl-heptosyl-kdo2-lipidA  (cytosol)

3. LPS heptose kinase II (LPS core synthesis)
   ATP + heptosyl-phospho-heptosyl-heptosyl-kdo2-lipidA -> ADP + H+ + phospho-heptosyl-phospho-heptosyl-heptosyl-kdo2-lipidA  (cytosol)

4. 3-deoxy-D-manno-octulosonic acid transferase III (LPS core biosynthesis)
   CMP-KDO + phospho-heptosyl-phospho-heptosyl-heptosyl-kdo2-lipidA -> CMP + H+ + kdo-phospho-heptosyl-phospho-heptosyl-heptosyl-kdo2-lipidA  (cytosol)

5. rhamnosyltransferase I (LPS core biosynthesis)
   4 H+ + dTDP-rhamnose + kdo-phospho-heptosyl-phospho-heptosyl-heptosyl-kdo2-lipidA -> dTDP + inner core oligosaccharide lipid A  (cytosol)

6. glucosyltransferase I (LPS core synthesis)
   UDP-glucose + inner core oligosaccharide lipid A -> UDP + 4 H+ + glucosyl-inner core oligosaccharide lipid A  (cytosol)

7. galactosyltransferase I (LPS core synthesis)
   UDP-glucose + glucosyl-inner core oligosaccharide lipid A -> UDP + galactosyl-glucosyl-inner core oligosaccharide lipid A  (cytosol)

8. glucosyltransferase II (LPS core synthesis)
   UDP-glucose + galactosyl-glucosyl-inner core oligosaccharide lipid A -> UDP + glucosyl-galactosyl-glucosyl-inner core oligosaccharide lipid A  (cytosol)

9. glucosyltransferase III (LPS core synthesis)
   UDP-glucose + glucosyl-galactosyl-glucosyl-inner core oligosaccharide lipid A -> UDP + glucosyl-glucosyl-galactosyl-glucosyl-inner core oligosaccharide lipid A  (cytosol)

10. heptosyltransferase IV (LPS core synthesis)
   ADP-L-glycero-D-manno-heptose + glucosyl-glucosyl-galactosyl-glucosyl-inner core oligosaccharide lipid A -> ADP + core oligosaccharide lipid A  (cytosol)